Cardiolipin Biosynthesis CL(a-13:0/i-15:0/i-14:0/i-15:0)[rac] (SMP0396277)

Organism: Homo sapiens
Category: Metabolite Pathway / Metabolic

Description
Cardiolipin (CL) is an important component of the inner mitochondrial membrane where it constitutes about 20% of the total lipid composition. It is essential for the optimal function of numerous enzymes that are involved in mitochondrial energy metabolism (Wikipedia). Cardiolipin biosynthesis occurs mainly in the mitochondria, but there also exists an alternative synthesis route for CDP-diacylglycerol that takes place in the endoplasmic reticulum. This second route may supplement this pathway. All membrane-localized enzymes are coloured dark green in the image. First, dihydroxyacetone phosphate (or glycerone phosphate) from glycolysis is used by the cytosolic enzyme glycerol-3-phosphate dehydrogenase [NAD(+)] to synthesize sn-glycerol 3-phosphate. Second, the mitochondrial outer membrane enzyme glycerol-3-phosphate acyltransferase esterifies an acyl-group to the sn-1 position of sn-glycerol 3-phosphate to form 1-acyl-sn-glycerol 3-phosphate (lysophosphatidic acid or LPA). Third, the enzyme 1-acyl-sn-glycerol-3-phosphate acyltransferase converts LPA into phosphatidic acid (PA or 1,2-diacyl-sn-glycerol 3-phosphate) by esterifying an acyl-group to the sn-2 position of the glycerol backbone. PA is then transferred to the inner mitochondrial membrane to continue cardiolipin synthesis. Fourth, magnesium-dependent phosphatidate cytidylyltransferase catalyzes the conversion of PA into CDP-diacylglycerol. Fifth, CDP-diacylglycerol--glycerol-3-phosphate 3-phosphatidyltransferase synthesizes phosphatidylglycerophosphate (PGP). Sixth, phosphatidylglycerophosphatase and protein-tyrosine phosphatase dephosphorylates PGP to form phosphatidylglycerol (PG). Last, cardiolipin synthase catalyzes the synthesis of cardiolipin by transferring a phosphatidyl group from a second CDP-diacylglycerol to PG. It requires a divalent metal cation cofactor.

Reactions among these elements
1. Dihydroxyacetone phosphate + NADH => Glycerol 3-phosphate + NAD; catalyst: Glycerol-3-phosphate dehydrogenase [NAD(+)], cytoplasmic (GPD1)
2. Anteisotridecanoyl-CoA + Glycerol 3-phosphate => Coenzyme A + LysoPA(a-13:0/0:0); catalyst: Glycerol-3-phosphate acyltransferase (GPAM)
3. LysoPA(a-13:0/0:0) + Isopentadecanoyl-CoA => PA(a-13:0/i-15:0) + Coenzyme A; catalyst: 1-Acyl-sn-glycerol-3-phosphate acyltransferase epsilon (AGPAT5)
4. Cytidine triphosphate + PA(a-13:0/i-15:0) => Pyrophosphate + CDP-DG(a-13:0/i-15:0); catalyst: Phosphatidate cytidylyltransferase 2 (CDS2)
5. CDP-DG(a-13:0/i-15:0) + Glycerol 3-phosphate => PGP(a-13:0/i-15:0) + Cytidine monophosphate; catalyst: CDP-diacylglycerol--glycerol-3-phosphate 3-phosphatidyltransferase, mitochondrial (PGS1)

Proteins
Glycerol-3-phosphate dehydrogenase [NAD(+)], cytoplasmic (GPD1, P21695); 1-Acyl-sn-glycerol-3-phosphate acyltransferase epsilon (AGPAT5, Q9NUQ2); Phosphatidate cytidylyltransferase 2 (CDS2, O95674); CDP-diacylglycerol--glycerol-3-phosphate 3-phosphatidyltransferase, mitochondrial (PGS1, Q32NB8); Phosphatidylglycerophosphatase and protein-tyrosine phosphatase 1 (PTPMT1, Q8WUK0); Cardiolipin synthase (CRLS1, Q9UJA2); Glycerol-3-phosphate acyltransferase

Genes in the diagram
GPAM

Metabolites
Anteisotridecanoyl-CoA; CDP-DG(a-13:0/i-15:0); CDP-DG(i-14:0/i-15:0); Coenzyme A; Cytidine monophosphate; Cytidine triphosphate; Dihydroxyacetone phosphate; Glycerol 3-phosphate; Hydrogen Ion; Isopentadecanoyl-CoA; LysoPA(a-13:0/0:0); NAD; NADH; PA(a-13:0/i-15:0); PG(16:0/16:0); PGP(a-13:0/i-15:0); Phosphate; Pyrophosphate; Water

References
PMID 16678169, PMID 21173190, PMID 22409430, PMID 16460752, PMID 24549054, PMID 7772607, PMID 14702039, PMID 17974005